One subsystem of 1307428.4 (emmamglass/PATHGENN), a genome-scale metabolic model of Fusobacterium nucleatum subsp. nucleatum ChDC F316: 16 reactions and 17 genes.
The model file names no subsystems; reactions are grouped by the subsystem or pathway that their identifiers have in BiGG, VMH, KEGG or MetaCyc, so a group may be only a fragment of its pathway.
The model names genes by KEGG entries, such as fnu:FN1411. These are probably homologs, not this organism's own genes.

1. L-serine dehydratase, EC 4.3.1.19
   L-Threonine => 2-Oxobutyrate + NH3  (cytosol)
   Genes: fnu:FN1411

2. ATP:L-homoserine O-phosphotransferase, EC 2.7.1.39
   ATP + L-Homoserine => O-Phospho-L-homoserine + ADP + H+  (cytosol)
   Genes: hsw:Hsw_PA0101 or fnu:FN0922

3. D-Serine Ammonia-Lyase, EC 4.3.1.18
   D-Serine => NH3 + Pyruvate  (cytosol)
   Genes: vsh:BSZ05_20300 or fnu:FN0553

4. Aspartate-Semialdehyde Dehydrogenase, EC 1.2.1.11
   4-Phospho-L-aspartate + NADPH + H+ <=> L-Aspartate4-semialdehyde + NADP + Phosphate  (cytosol)
   Genes: kci:CKCE_0405

5. Creatine amidinohydrolase, EC 3.5.3.3
   Creatine + H2O => Urea + Sarcosine  (cytosol)
   Genes: cfn:CFAL_02435

6. SARCOX-RXN, EC 1.5.3.1
   Sarcosine + H2O + O2 => Formaldehyde + H2O2 + Glycine  (cytosol)
   Genes: ctc:CTC_02435

7. 5,10-Methylenetetrahydrofolate:glycine hydroxymethyltransferase, EC 2.1.2.1
   L-Serine + Tetrahydrofolate <=> H2O + Glycine + 5-10-Methylenetetrahydrofolate  (cytosol)
   Genes: fnc:HMPREF0946_01282

8. Rxn0-5234.M.Chlamyexp.L-Allo-Threonine, EC 4.1.2.48, 4.1.2.49, 4.1.2.5
   L-Allothreonine <=> Glycine + Acetaldehyde  (cytosol)
   Genes: fnu:FN0810

9. Threonine Aldolase, EC 4.1.2.5
   L-Threonine <=> Glycine + Acetaldehyde  (cytosol)
   Genes: fnu:FN0810

10. Phosphoglycerate Dehydrogenase, EC 1.1.1.95
   NAD + 3-Phosphoglycerate <=> 3-Phosphonooxypyruvate + NADH + H+  (cytosol)
   Genes: fnu:FN0965

11. N2-acetyl-L-2,4-diaminobutanoate amidohydrolase, EC 3.5.1.-, 3.5.1.125
   (2S)-2-acetamido-4-aminobutanoate + H2O <=> Acetate + L-2,4-Diaminobutyrate  (cytosol)
   Genes: echi:FKX85_16955

12. L-2,4-diaminobutyrate acetyltransferase, EC 2.3.1.178
   L-2,4-Diaminobutyrate + Acetyl-CoA => N-gamma-Acetyldiaminobutyrate + CoA + H+  (cytosol)
   Genes: ahs:AHALO_1552

13. L-O-Phosphoserine phosphohydrolase, EC 3.1.3.3
   phosphoserine + H2O => Phosphate + L-Serine  (cytosol)
   Genes: bwd:CT694_11075

14. L-Serine Ammonia-Lyase, EC 4.2.1.13, 4.3.1.17, 4.3.1.19
   L-Serine => NH3 + Pyruvate  (cytosol)
   Genes: fnu:FN1411 or fnu:FN1106

15. Tryptophan Synthase, EC 4.2.1.20
   L-Serine + Indoleglycerol phosphate <=> H2O + L-Tryptophan + Glyceraldehyde3-phosphate  (cytosol)
   Genes: fne:FSDG_01183

16. Cdp-Diacylglycerol:L-Serine 3-Phosphatidyltransferase, EC 2.7.8.8
   L-Serine + CDP-diacylglycerol <=> ps_BS + CMP + H+  (cytosol)
   Genes: fnu:FN0991

Genes: fnu:FN1411, fnu:FN1106, hsw:Hsw_PA0101, fnu:FN0922, fne:FSDG_01183, ahs:AHALO_1552, vsh:BSZ05_20300, fnu:FN0553, fnu:FN0991, ctc:CTC_02435, kci:CKCE_0405, cfn:CFAL_02435, fnu:FN0965, fnc:HMPREF0946_01282, echi:FKX85_16955, fnu:FN0810, bwd:CT694_11075

Subsystem: Glycine, serine and threonine metabolism